filtered-Reactions.tbl (DriesClose/Validation-PaRMMoSaHN): traumatin and (Z)-3-hexen-1-yl acetate biosynthesis
Organism: an organism or community that the file does not name
4 reactions and 2 genes.

1. Ethanol:NADP+ oxidoreductase (rxn00536_c0), EC 1.1.1.2
   NADP + Ethanol ⇌ H+ + NADPH + Acetaldehyde  (cytosol)
   Genes: KMAKEL_02950

2. Glycerol:NADP+ oxidoreductase (rxn00765_c0), EC 1.1.1.21, 1.1.1.139
   NADP + Glycerol ⇌ H+ + NADPH + D-Glyceraldehyde  (cytosol)
   Genes: KMAKEL_02950 or KMAKEL_13125

3. indole-3-ethanol:NADP+ oxidoreductase (rxn01939_c0), EC 1.1.1.2
   NADP + Tryptophol ⇌ H+ + NADPH + Indoleacetaldehyde  (cytosol)
   Genes: KMAKEL_02950

4. 6-Hydroxyhexanoate:NADP+ oxidoreductase (rxn03546_c0), EC 1.1.1.2
   NADP + 6-Hydroxyhexanoate ⇌ H+ + NADPH + 6-Oxohexanoate  (cytosol)
   Genes: KMAKEL_02950